# Cardiolipin Biosynthesis CL(22:6(4Z,7Z,10Z,13Z,16Z,19Z)/22:6(4Z,7Z,10Z,13Z,16Z,19Z)/22:5(4Z,7Z,10Z,13Z,16Z)/22:5(4Z,7Z,10Z,13Z,16Z)) (SMP0344962)

Organism: Mus musculus
Category: Metabolite Pathway / Metabolic

## Description
Cardiolipin (CL) is an important component of the inner mitochondrial membrane where it constitutes about 20% of the total lipid composition. It is essential for the optimal function of numerous enzymes that are involved in mitochondrial energy metabolism (Wikipedia). Cardiolipin biosynthesis occurs mainly in the mitochondria, but there also exists an alternative synthesis route for CDP-diacylglycerol that takes place in the endoplasmic reticulum. This second route may supplement this pathway. All membrane-localized enzymes are coloured dark green in the image. First, dihydroxyacetone phosphate (or glycerone phosphate) from glycolysis is used by the cytosolic enzyme glycerol-3-phosphate dehydrogenase [NAD(+)] to synthesize sn-glycerol 3-phosphate. Second, the mitochondrial outer membrane enzyme glycerol-3-phosphate acyltransferase esterifies an acyl-group to the sn-1 position of sn-glycerol 3-phosphate to form 1-acyl-sn-glycerol 3-phosphate (lysophosphatidic acid or LPA). Third, the enzyme 1-acyl-sn-glycerol-3-phosphate acyltransferase converts LPA into phosphatidic acid (PA or 1,2-diacyl-sn-glycerol 3-phosphate) by esterifying an acyl-group to the sn-2 position of the glycerol backbone. PA is then transferred to the inner mitochondrial membrane to continue cardiolipin synthesis. Fourth, magnesium-dependent phosphatidate cytidylyltransferase catalyzes the conversion of PA into CDP-diacylglycerol. Fifth, CDP-diacylglycerol--glycerol-3-phosphate 3-phosphatidyltransferase synthesizes phosphatidylglycerophosphate (PGP). Sixth, phosphatidylglycerophosphatase and protein-tyrosine phosphatase dephosphorylates PGP to form phosphatidylglycerol (PG). Last, cardiolipin synthase catalyzes the synthesis of cardiolipin by transferring a phosphatidyl group from a second CDP-diacylglycerol to PG. It requires a divalent metal cation cofactor.

## References
PMID 3027100, PMID 3755721, PMID 3015943, PMID 1721057, PMID 16682971, PMID 16141072